Path2Models BMID000000141570: D-Alanine metabolism
Organism: Methylobacterium nodulans (strain ORS2060 / LMG 21967)
3 reactions and 10 genes.
The model assigns no subsystems; reactions are grouped by the KEGG pathway of their KEGG reaction, so a group may be only a fragment of its pathway. Arrows are two-way because the pipeline did not curate directions.

reaction | equation | compartment | EC | gene rule | PMID
D-alanine:D-alanine ligase (ADP-forming) | H(+) + D-alanyl-D-alanine + ADP + phosphate <=> 2 D-alanine zwitterion + ATP | intracellular | 6.3.2.4 | Mnod_1308 or Mnod_7439 or MetaCyc_GCZK_1319_MONOMER or MetaCyc_GCZK_7525_MONOMER | -
D-Alanine:2-oxoglutarate aminotransferase | pyruvate + D-glutamate <=> D-alanine zwitterion + 2-oxoglutarate | intracellular | 2.6.1.21 | Mnod_7579 | -
alanine racemase | D-alanine zwitterion <=> L-alanine zwitterion | intracellular | 5.1.1.1 | Mnod_4632 or MetaCyc_GCZK_654_MONOMER or MetaCyc_GCZK_4677_MONOMER or MetaCyc_GCZK_4696_MONOMER or MetaCyc_GCZK_8624_MONOMER | -

Genes: Mnod_1308, Mnod_7439, MetaCyc_GCZK_1319_MONOMER, MetaCyc_GCZK_7525_MONOMER, Mnod_7579, Mnod_4632, MetaCyc_GCZK_654_MONOMER, MetaCyc_GCZK_4677_MONOMER, MetaCyc_GCZK_4696_MONOMER, MetaCyc_GCZK_8624_MONOMER